Path2Models BMID000000142494: Arachidonic acid metabolism
Organism: Neisseria meningitidis serogroup B (strain M01-240355)
4 reactions and 3 genes.
The model assigns no subsystems; reactions are grouped by the KEGG pathway of their KEGG reaction, so a group may be only a fragment of its pathway. Arrows are two-way because the pipeline did not curate directions.

- 15(S)-HPETE(1-) + 2 glutathione <=> glutathione disulfide(2-) + H2O + 15(S)-HETE(1-) in the intracellular. Glutathione: 15-HPETE oxidoreductase (EC 1.11.1.9), encoded by NMBM01240355_1551.
- 2 glutathione + 5(S)-HPTE <=> glutathione disulfide(2-) + H2O + 5-hydroxy-6E,8Z,11Z,14Z-icosatetraenoate in the intracellular. Glutathione: 5-HPETE oxidoreductase (EC 1.11.1.9), encoded by NMBM01240355_1551.
- arachidonate + 1-acylglycerophosphocholine <=> a 1,2-diacyl-sn-glycero-3-phosphocholine + H2O in the intracellular. Phosphatidylcholine 2-acylhydrolase (EC 3.1.1.4), encoded by NMBM01240355_0472.
- H(+) + an L-amino acid + leukotriene C4 <=> 5-L-glutamyl amino acid + leukotriene D4 in the intracellular. (5-Glutamyl)-peptide:amino-acid 5-glutamyltransferase (EC 2.3.2.2), encoded by NMBM01240355_1028.

Genes: NMBM01240355_1551, NMBM01240355_0472, NMBM01240355_1028